Lactobacillus helveticus strain CAUH18 (Tjmoutinho/Lactobacillus): Pentose phosphate pathway
Organism: Lactobacillus helveticus
15 reactions and 15 genes.
The model file names no subsystems; reactions are grouped by the subsystem or pathway that their identifiers have in BiGG, VMH, KEGG or MetaCyc, so a group may be only a fragment of its pathway.

1. ATP:D-ribose 5-phosphotransferase, EC 2.7.1.15
   ATP + D-Ribose <=> ADP + H+ + ribose-5-phosphate  (cytosol)
   Genes: 1587_._25_._peg_._1759

2. ATP:D-ribose-5-phosphate diphosphotransferase, EC 2.7.6.1
   ATP + ribose-5-phosphate <=> AMP + H+ + PRPP  (cytosol)
   Genes: 1587_._25_._peg_._156 or 1587_._25_._peg_._244

3. D-Ribose 1,5-phosphomutase, EC 5.4.2.2, 5.4.2.7
   Ribose 1-phosphate <=> ribose-5-phosphate  (cytosol)
   Genes: 1587_._25_._peg_._2234

4. ATP:2-dehydro-3-deoxy-D-gluconate 6-phosphotransferase, EC 2.7.1.178, 2.7.1.45
   ATP + 2-keto-3-deoxygluconate <=> ADP + H+ + 2-Keto-3-deoxy-6-phosphogluconate  (cytosol)
   Genes: 1587_._25_._peg_._2242

5. ATP:(R)-glycerate 2-phosphotransferase, EC 2.7.1.-, 2.7.1.165, 2.7.1.31
   ATP + Glycerate <=> ADP + H+ + 2-Phospho-D-glycerate  (cytosol)
   Genes: 1587_._25_._peg_._1283

6. 2-deoxy-D-ribose-5-phosphate acetaldehyde-lyase (D-glyceraldehyde-3-phosphate-forming), EC 4.1.2.4
   deoxyribose-5-phosphate <=> Acetaldehyde + Glyceraldehyde3-phosphate  (cytosol)
   Genes: 1587_._25_._peg_._417

7. Sedoheptulose-7-phosphate:D-glyceraldehyde-3-phosphate glycolaldehyde transferase, EC 2.2.1.1
   Glyceraldehyde3-phosphate + Sedoheptulose7-phosphate => ribose-5-phosphate + D-Xylulose5-phosphate  (cytosol)

8. D-Ribulose-5-phosphate 3-epimerase, EC 5.1.3.1
   D-Ribulose5-phosphate <=> D-Xylulose5-phosphate  (cytosol)
   Genes: 1587_._25_._peg_._882 or 1587_._25_._peg_._2035

9. D-Xylulose 5-phosphate D-glyceraldehyde-3-phosphate-lyase (adding phosphate; acetyl-phosphate-forming), EC 4.1.2.22, 4.1.2.9
   Phosphate + D-Xylulose5-phosphate => H2O + Glyceraldehyde3-phosphate + Acetylphosphate  (cytosol)
   Genes: 1587_._25_._peg_._1741

10. Deoxyribokinase, EC 2.7.1.15
   ADP + H+ + deoxyribose-5-phosphate <=> ATP + Thyminose  (cytosol)
   Genes: 1587_._25_._peg_._1759

11. ATP:D-Gluconate 6-phosphotransferase, EC 2.7.1.12
   ATP + GLCN <=> ADP + H+ + 6-Phospho-D-gluconate  (cytosol)
   Genes: (1587_._25_._peg_._379 or 1587_._25_._peg_._381) or (1587_._25_._peg_._379 or 1587_._25_._peg_._381)

12. 6-Phospho-D-gluconate:NADP+ 2-oxidoreductase (decarboxylating), EC 1.1.1.351, 1.1.1.44
   NADP + 6-Phospho-D-gluconate => NADPH + CO2 + D-Ribulose5-phosphate  (cytosol)
   Genes: 1587_._25_._peg_._2342

13. D-ribose-5-phosphate aldose-ketose-isomerase, EC 5.3.1.6
   D-Ribulose5-phosphate => ribose-5-phosphate  (cytosol)

14. beta-D-Glucose-6-phosphate:NADP+ 1-oxoreductase, EC 1.1.1.49
   NADP + beta-D-Glucose 6-phosphate <=> NADPH + H+ + 6-phospho-D-glucono-1-5-lactone  (cytosol)
   Genes: 1587_._25_._peg_._445

15. 6-Phospho-D-glucono-1,5-lactone lactonohydrolase, EC 3.1.1.31
   H2O + 6-phospho-D-glucono-1-5-lactone => H+ + 6-Phospho-D-gluconate  (cytosol)
   Genes: 1587_._25_._peg_._1673